One subsystem of 1122984.13 (emmamglass/PATHGENN), a genome-scale metabolic model of Prevotella intermedia ATCC 25611 = DSM 20706: 9 reactions and 12 genes.
The model file names no subsystems; reactions are grouped by the subsystem or pathway that their identifiers have in BiGG, VMH, KEGG or MetaCyc, so a group may be only a fragment of its pathway.
Gene identifiers with a prefix, such as pit:PIN17_A0197, appear to be sequence matches in KEGG and can belong to other species.

1. ASNN, EC 3.5.1.1, 3.5.1.38
   L-Asparagine + H2O => L-Aspartate + NH3  (cytosol)
   Genes: pit:PIN17_A0197 or pit:PIN17_A1332

2. L-ASPARTATE-OXIDASE-RXN, EC 1.4.3.16, 1.4.3.2
   H2O + O2 + L-Aspartate => NH3 + H2O2 + Oxaloacetate  (cytosol)
   Genes: pit:PIN17_A1854

3. L-Aspartate ammonia-lyase, EC 3.5.1.38, 4.3.1.1
   L-Aspartate <=> NH3 + Fumarate  (cytosol)
   Genes: pit:PIN17_A0199

4. L-Aspartate:ammonia ligase (AMP-forming), EC 6.3.1.1, 6.3.5.4
   ATP + NH3 + L-Aspartate => PPi + AMP + 2 H+ + L-Asparagine  (cytosol)

5. GLUN, EC 3.5.1.2, 3.5.1.38, 6.3.5.4
   H2O + L-Glutamine => NH3 + L-Glutamate  (cytosol)
   Genes: haxi:HAALTHF_04080n or pit:PIN17_A1327 or pit:PIN17_A1328

6. Glutamate Dehydrogenase 2, EC 1.4.1.3, 1.4.1.4
   H2O + NADP + L-Glutamate <=> NADPH + NH3 + 2-Oxoglutarate + H+  (cytosol)
   Genes: pit:PIN17_A1094 or mbj:KQ51_01037 or pit:PIN17_A1472

7. GOGAT, EC 1.4.1.13
   NADP + 2 L-Glutamate <=> NADPH + 2-Oxoglutarate + L-Glutamine + H+  (cytosol)
   Genes: pit:PIN17_A1472

8. Glucosamine--Fructose-6-Phosphate Aminotransferase (Isomerizing), EC 2.6.1.16
   L-Glutamine + D-fructose-6-phosphate <=> L-Glutamate + D-Glucosamine phosphate  (cytosol)
   Genes: pit:PIN17_A1330

9. Glutamate-Ammonia Ligase, EC 6.3.1.2
   ATP + NH3 + L-Glutamate => ADP + Phosphate + L-Glutamine + H+  (cytosol)
   Genes: pit:PIN17_A0326

Genes: pit:PIN17_A0197, pit:PIN17_A1332, haxi:HAALTHF_04080n, pit:PIN17_A1327, pit:PIN17_A1328, pit:PIN17_A1854, pit:PIN17_A1094, mbj:KQ51_01037, pit:PIN17_A1472, pit:PIN17_A0199, pit:PIN17_A0326, pit:PIN17_A1330

Subsystem: Alanine, aspartate and glutamate metabolism